KB1 (AGStecher/OMM12-Resource): Fe(II) oxidation
Organism: Enterococcus faecalis
3 reactions and 3 genes.

- H+ + NADH + Menaquinone 7 -> NAD + mql7 in the cytosol. quinone reductase (EC 1.6.5.2), encoded by QQR12308_1.
- H+ + NADH + Q -> NAD + QH2 in the cytosol. NADH:ubiquinone oxidoreductase (EC 1.6.5.9), encoded by QQR12090_1 or QQR12511_1.
- H+ + NADH + 2-Demethylmenaquinone 8 -> NAD + 2-Demethylmenaquinol 8 in the cytosol. quinone reductase (EC 1.6.5.2), encoded by QQR12308_1.